One subsystem of MD1_refined (SystemsBioinformatics/pub-data), a genome-scale metabolic model of Pseudomonas putida KT2440: 4 reactions and 6 genes.

1. Glycolate oxidase, EC 1.1.3.15
   Glycolate + O2 → Glyoxylate + Hydrogen peroxide  (cytosol)
   Genes: PP_3746 and PP_3747 and PP_3745

2. Glyoxalate carboligase, EC 4.1.1.47
   2 Glyoxylate + H+ → 2-Hydroxy-3-oxopropanoate + CO2  (cytosol)
   Genes: PP_4297

3. Hydroxypyruvate isomerase, EC 5.3.1.22
   Hydroxypyruvate ⇌ 2-Hydroxy-3-oxopropanoate  (cytosol)
   Genes: PP_4298

4. Tartronate semialdehyde reductase, EC 1.1.1.-, 1.1.1.60
   2-Hydroxy-3-oxopropanoate + H+ + NADH ⇌ (R)-Glycerate + NAD+  (cytosol)
   Genes: PP_4299

Genes: PP_4297, PP_3746, PP_3747, PP_3745, PP_4298, PP_4299

Subsystem: Glycolate metabolism